One subsystem of AGORA2 Streptococcus pneumoniae GA13455, a genome-scale metabolic model of Streptococcus pneumoniae GA13455, version 2.01: 3 reactions and 2 genes.

1. 6, 7-Dihydropteridine Reductase, EC 1.5.1.34
   6,7-dihydrobiopterin + H+ + NADH => NAD+ + 5,6,7,8-tetrahydrobiopterin  (cytosol)
   Genes: SPAR30_RS06095

2. GTP Cyclohydrolase I, EC 3.5.4.16
   GTP + H2O => 7,8-dihydroneopterin 3-triphosphate(4-) + Formate + H+  (cytosol)
   Genes: 760771.3.300_1.peg

3. NADPH:6, 7-Dihydropteridine Oxidoreductase Ec:1.5.1.34
   6,7-dihydrobiopterin + H+ + NADPH => NADP+ + 5,6,7,8-tetrahydrobiopterin  (cytosol)
   Genes: SPAR30_RS06095

Genes: SPAR30_RS06095, 760771.3.300_1.peg

Subsystem: Tetrahydrobiopterin metabolism